Nucleotide Salvage Pathway in an organism or community that the file does not name
Subsystem of P3_B5 (Mvgnu/glyclact), a genome-scale metabolic model of an organism or community that the file does not name. It holds 126 reactions and 100 genes.
The model file names no subsystems; reactions are grouped by the subsystem or pathway that their identifiers have in BiGG, VMH, KEGG or MetaCyc, so a group may be only a fragment of its pathway.

1. 2',3'-cyclic-nucleotide phosphodiesterase (UMP) (periplasm), EC 3.1.4.16
   2',3'-Cyclic UMP + H2O => 3 UMP + H+  (periplasm)
   Genes: LMKPPEFF_00450
   Rhea 27878, 27879; KEGG R03538; MetaNetX MNXR94723

2. 3'-nucleotidase (UMP) (periplasm), EC 3.1.3.6
   3 UMP + H2O => Phosphate + Uridine  (periplasm)
   Genes: LMKPPEFF_00450
   Rhea 27890, 27891; KEGG R01877; MetaNetX MNXR94932

3. 2',3'-cyclic-nucleotide phosphodiesterase (CMP) (periplasm), EC 3.1.4.16
   2',3'-Cyclic CMP + H2O => 3 CMP + H+  (periplasm)
   Genes: LMKPPEFF_00450
   Rhea 27882, 27883; KEGG R03929; MetaNetX MNXR94724

4. 3'-nucleotidase (CMP) (periplasm), EC 3.1.3.6
   3 CMP + H2O => Cytidine + Phosphate  (periplasm)
   Genes: LMKPPEFF_00450
   Rhea 27894, 27895; KEGG R02370; MetaNetX MNXR94934

5. 2',3'-cyclic-nucleotide phosphodiesterase (AMP) (periplasm), EC 3.1.4.16
   2',3'-Cyclic AMP + H2O => 3 AMP + H+  (periplasm)
   Genes: LMKPPEFF_00450
   Rhea 27886, 27887; KEGG R03537; MetaNetX MNXR94722

6. 3'-nucleotidase (AMP) (periplasm), EC 3.1.3.6
   3 AMP + H2O => Adenosine + Phosphate  (periplasm)
   Genes: LMKPPEFF_00450
   Rhea 27898, 27899; KEGG R01562; MetaNetX MNXR94935

7. 2',3'-cyclic-nucleotide phosphodiesterase (GMP) (periplasm), EC 3.1.4.16
   2',3'-Cyclic GMP + H2O => Guanosine 3 phosphate + H+  (periplasm)
   Genes: LMKPPEFF_00450
   Rhea 27858, 27859; KEGG R05135; MetaNetX MNXR94725

8. 3'-nucleotidase (GMP) (periplasm), EC 3.1.3.6
   Guanosine 3 phosphate + H2O => Guanosine + Phosphate  (periplasm)
   Genes: LMKPPEFF_00450
   Rhea 27862, 27863; KEGG R02148; MetaNetX MNXR94936

9. Adenylate kinase, EC 2.7.4.3
   AMP + ATP <=> 2 ADP  (cytosol)
   Genes: LMKPPEFF_05229
   Rhea 12973, 12974; KEGG R00127; MetaNetX MNXR95450

10. Adenylate cyclase, EC 4.6.1.1
   ATP => CAMP + Diphosphate  (cytosol)
   Genes: LMKPPEFF_01052 or LMKPPEFF_02286 or LMKPPEFF_03325 or LMKPPEFF_05153
   Rhea 15389, 15390; KEGG R00089; MetaNetX MNXR95444

11. 3',5'-cyclic-nucleotide phosphodiesterase, EC 3.1.4.17, 3.1.4.53
   CAMP + H2O => AMP + H+  (cytosol)
   Genes: LMKPPEFF_02379 or LMKPPEFF_04338
   Rhea 25277, 25278; KEGG R00191; MetaNetX MNXR95886

12. ADPribose diphosphatase, EC 3.6.1.13
   ADPribose + H2O => AMP + 2 H+ + Alpha-D-Ribose 5-phosphate  (cytosol)
   Genes: LMKPPEFF_00420 or LMKPPEFF_00480 or LMKPPEFF_00926 or LMKPPEFF_01770 or LMKPPEFF_03904 or LMKPPEFF_04030
   MetaNetX MNXR95480

13. ATP amine hydrolysis (spontaneous), EC 3.5.4.17, 3.5.4.18
   ATP + H2O + H+ => ITP + Ammonium  (cytosol)
   Genes: none (spontaneous)
   Rhea 13037, 13038; KEGG R00088; MetaNetX MNXR96130

14. Nucleoside-triphosphatase (ITP), EC 3.6.1.5
   H2O + ITP => H+ + IDP + Phosphate  (cytosol)
   Genes: LMKPPEFF_01743 or LMKPPEFF_05537
   Rhea 28330, 28331; KEGG R00719; MetaNetX MNXR100892

15. Nucleoside triphosphate pyrophosphorylase (itp), EC 3.6.1.-, 3.6.1.8, 3.6.1.9
   H2O + ITP => H+ + IMP + Diphosphate  (cytosol)
   Genes: LMKPPEFF_00036 or LMKPPEFF_05368
   Rhea 29399, 29400; KEGG R00720; MetaNetX MNXR102056

16. 5'-nucleotidase (IMP), EC 3.1.3.5, 3.1.3.99
   H2O + IMP => Inosine + Phosphate  (cytosol)
   Genes: LMKPPEFF_00474
   Rhea 27718, 27719; KEGG R01126; MetaNetX MNXR102030

17. Inosine hydrolase, EC 3.2.2.1, 3.2.2.2, 3.2.2.8
   H2O + Inosine => Hypoxanthine + D-Ribose  (cytosol)
   Genes: LMKPPEFF_00955 or LMKPPEFF_01405 or LMKPPEFF_04022
   Rhea 16657, 16658; KEGG R01770; MetaNetX MNXR100844

18. Hypoxanthine dehydrogenase, EC 1.17.1.4
   H2O + Hypoxanthine + NAD+ => H+ + NADH + Xanthine  (cytosol)
   Genes: LMKPPEFF_02042 or LMKPPEFF_02043 or (LMKPPEFF_02045 and LMKPPEFF_02046)
   Rhea 24670, 24671; KEGG R01768; MetaNetX MNXR100747

19. Purine-nucleoside phosphorylase (Xanthosine), EC 2.4.2.-, 2.4.2.1
   Phosphate + Xanthosine <=> Alpha-D-Ribose 1-phosphate + Xanthine  (cytosol)
   Genes: LMKPPEFF_00488 or LMKPPEFF_03121
   Rhea 27638, 27639; KEGG R02297; MetaNetX MNXR103349

20. Purine-nucleoside phosphorylase (Adenosine), EC 2.4.2.1
   Adenosine + Phosphate <=> Adenine + Alpha-D-Ribose 1-phosphate  (cytosol)
   Genes: LMKPPEFF_00488 or LMKPPEFF_03121 or LMKPPEFF_04916
   Rhea 27642, 27643; KEGG R01561; MetaNetX MNXR103343

21. Adenine deaminase, EC 3.5.4.2
   Adenine + H2O + H+ => Hypoxanthine + Ammonium  (cytosol)
   Genes: LMKPPEFF_02645
   Rhea 23688, 23689; KEGG R01244; MetaNetX MNXR95443

22. Hypoxanthine phosphoribosyltransferase (Hypoxanthine), EC 2.4.2.8
   Hypoxanthine + 5-Phospho-alpha-D-ribose 1-diphosphate => IMP + Diphosphate  (cytosol)
   Genes: LMKPPEFF_04589 or LMKPPEFF_05358
   Rhea 17973, 17974; KEGG R01132; MetaNetX MNXR100752

23. Purine-nucleoside phosphorylase (Inosine), EC 2.4.2.1, 2.4.2.15
   Inosine + Phosphate <=> Hypoxanthine + Alpha-D-Ribose 1-phosphate  (cytosol)
   Genes: LMKPPEFF_00488 or LMKPPEFF_03121
   Rhea 27646, 27647; KEGG R01863; MetaNetX MNXR103347

24. Purine-nucleoside phosphorylase (Deoxyinosine), EC 2.4.2.1, 2.4.2.4
   Deoxyinosine + Phosphate <=> 2-Deoxy-D-ribose 1-phosphate + Hypoxanthine  (cytosol)
   Genes: LMKPPEFF_00488 or LMKPPEFF_03121
   Rhea 27750, 27751; KEGG R02748; MetaNetX MNXR103348

25. Deoxyuridine phosphorylase, EC 2.4.2.1, 2.4.2.2, 2.4.2.3, 2.4.2.4
   Deoxyuridine + Phosphate <=> 2-Deoxy-D-ribose 1-phosphate + Uracil  (cytosol)
   Genes: LMKPPEFF_03304
   Rhea 22824, 22825; KEGG R02484; MetaNetX MNXR97818

26. Purine-nucleoside phosphorylase (Deoxyadenosine), EC 2.4.2.1
   Deoxyadenosine + Phosphate <=> 2-Deoxy-D-ribose 1-phosphate + Adenine  (cytosol)
   Genes: LMKPPEFF_00488 or LMKPPEFF_03121
   Rhea 27742, 27743; KEGG R02557; MetaNetX MNXR103344

27. Purine-nucleoside phosphorylase (Deoxyguanosine), EC 2.4.2.1, 2.4.2.4
   Deoxyguanosine + Phosphate <=> 2-Deoxy-D-ribose 1-phosphate + Guanine  (cytosol)
   Genes: LMKPPEFF_00488 or LMKPPEFF_03121
   Rhea 27738, 27739; KEGG R01969; MetaNetX MNXR103346

28. Thymidine phosphorylase, EC 2.4.2.2, 2.4.2.4
   Phosphate + Thymidine <=> 2-Deoxy-D-ribose 1-phosphate + Thymine  (cytosol)
   Genes: LMKPPEFF_00489 or LMKPPEFF_03304
   Rhea 16037, 16038; KEGG R01570; MetaNetX MNXR104887

29. Guanine phosphoribosyltransferase, EC 2.4.2.22, 2.4.2.7, 2.4.2.8
   Guanine + 5-Phospho-alpha-D-ribose 1-diphosphate => GMP + Diphosphate  (cytosol)
   Genes: LMKPPEFF_04589 or LMKPPEFF_05358
   Rhea 25424, 25425; KEGG R01229; MetaNetX MNXR100409

30. Guanylate kinase (GMP:ATP), EC 2.7.4.8
   ATP + GMP <=> ADP + GDP  (cytosol)
   Genes: LMKPPEFF_00724
   Rhea 20780, 20781; KEGG R00332; MetaNetX MNXR100144

31. 5'-nucleotidase (GMP), EC 3.1.3.5
   GMP + H2O => Guanosine + Phosphate  (cytosol)
   Genes: LMKPPEFF_00185 or LMKPPEFF_00450 or LMKPPEFF_00474 or LMKPPEFF_03886
   Rhea 27714, 27715; KEGG R01227; MetaNetX MNXR100381

32. Purine-nucleoside phosphorylase (Guanosine), EC 2.4.2.1, 2.4.2.15
   Guanosine + Phosphate <=> Guanine + Alpha-D-Ribose 1-phosphate  (cytosol)
   Genes: LMKPPEFF_00488 or LMKPPEFF_03121
   Rhea 13233, 13234; KEGG R02147; MetaNetX MNXR103345

33. Pyrimidine-nucleoside phosphorylase (uracil), EC 2.4.2.2, 2.4.2.3
   Phosphate + Uridine <=> Alpha-D-Ribose 1-phosphate + Uracil  (cytosol)
   Genes: LMKPPEFF_03304
   Rhea 24388, 24389; KEGG R01876; MetaNetX MNXR103377

34. Dihydrouracil dehydrogenase (NAD), EC 1.3.1.1
   5,6-dihydrouracil + NAD+ <=> H+ + NADH + Uracil  (cytosol)
   Rhea 20189, 20190; KEGG R00977; MetaNetX MNXR97816

35. Uracil phosphoribosyltransferase, EC 2.4.2.9
   5-Phospho-alpha-D-ribose 1-diphosphate + Uracil => Diphosphate + UMP  (cytosol)
   Genes: LMKPPEFF_00703 or LMKPPEFF_05667
   Rhea 13017, 13018; KEGG R00966; MetaNetX MNXR105142

36. 5'-nucleotidase (UMP), EC 3.1.3.5
   H2O + UMP => Phosphate + Uridine  (cytosol)
   Genes: LMKPPEFF_00185 or LMKPPEFF_00450 or LMKPPEFF_00474 or LMKPPEFF_03827 or LMKPPEFF_03886 or LMKPPEFF_04308
   Rhea 29359, 29360; KEGG R00963; MetaNetX MNXR102032

37. Uridine kinase  ATPUridine, EC 2.7.1.213, 2.7.1.48
   ATP + Uridine => ADP + H+ + UMP  (cytosol)
   Genes: LMKPPEFF_00142 or LMKPPEFF_01300 or LMKPPEFF_02481
   Rhea 16825, 16826; KEGG R00964; MetaNetX MNXR105162

38. UMP kinase, EC 2.7.4.14, 2.7.4.22, 2.7.4.4
   ATP + UMP <=> ADP + UDP  (cytosol)
   Genes: LMKPPEFF_00771 or LMKPPEFF_03086 or LMKPPEFF_03210
   Rhea 24400, 24401; KEGG R00158; MetaNetX MNXR105118

39. Uridine kinase (GTP:Uridine), EC 2.7.1.48
   GTP + Uridine => GDP + H+ + UMP  (cytosol)
   Genes: LMKPPEFF_00142 or LMKPPEFF_01300
   Rhea 27650, 27651; KEGG R00968; MetaNetX MNXR105163

40. Adenine phosphoribosyltransferase, EC 2.4.2.7, 2.4.2.8
   Adenine + 5-Phospho-alpha-D-ribose 1-diphosphate => AMP + Diphosphate  (cytosol)
   Genes: LMKPPEFF_00113 or LMKPPEFF_05378
   Rhea 16609, 16610; KEGG R00190; MetaNetX MNXR95482

41. Xanthine dehydrogenase, EC 1.17.1.4
   H2O + NAD+ + Xanthine => H+ + NADH + Urate  (cytosol)
   Genes: LMKPPEFF_02042 or LMKPPEFF_02043 or (LMKPPEFF_02045 and LMKPPEFF_02046)
   Rhea 16669, 16670; KEGG R02103; MetaNetX MNXR105225

42. Xanthine phosphoribosyltransferase, EC 2.4.2.22, 2.4.2.8
   5-Phospho-alpha-D-ribose 1-diphosphate + Xanthine => Diphosphate + Xanthosine 5'-phosphate  (cytosol)
   Genes: LMKPPEFF_03012
   Rhea 10800, 10801; KEGG R02142; MetaNetX MNXR105243

43. 5'-nucleotidase (XMP), EC 3.1.3.5
   H2O + Xanthosine 5'-phosphate => Phosphate + Xanthosine  (cytosol)
   Genes: LMKPPEFF_00450 or LMKPPEFF_00474 or LMKPPEFF_03886
   Rhea 28530, 28531; KEGG R02719; MetaNetX MNXR102029

44. Xanthosine hydrolase, EC 3.2.2.1
   H2O + Xanthosine => D-Ribose + Xanthine  (cytosol)
   Genes: LMKPPEFF_00955 or LMKPPEFF_01405 or LMKPPEFF_04022
   Rhea 27994, 27995; KEGG R02143; MetaNetX MNXR105245

45. Cytosine deaminase, EC 3.5.4.1
   Cytosine + H2O + H+ => Ammonium + Uracil  (cytosol)
   Genes: LMKPPEFF_00025
   Rhea 20605, 20606; KEGG R00974; MetaNetX MNXR96927

46. Cytidylate kinase (CMP), EC 2.7.4.14, 2.7.4.25
   ATP + CMP <=> ADP + CDP  (cytosol)
   Genes: LMKPPEFF_03086
   Rhea 11600, 11601; KEGG R00512; MetaNetX MNXR97047

47. CDP phosphohydrolase, EC 3.6.1.5, 3.6.1.6
   CDP + H2O => CMP + H+ + Phosphate  (cytosol)
   Genes: LMKPPEFF_04695
   KEGG R00514; MetaNetX MNXR96559

48. Nucleoside-diphosphate kinase (ATP:CDP), EC 2.7.4.6
   ATP + CDP <=> ADP + CTP  (cytosol)
   Genes: LMKPPEFF_03068
   Rhea 25237, 25238; KEGG R00570; MetaNetX MNXR101936

49. Nucleoside-triphosphatase (CTP), EC 3.6.1.15, 3.6.1.5
   CTP + H2O => CDP + H+ + Phosphate  (cytosol)
   Genes: LMKPPEFF_00035 or LMKPPEFF_01743
   Rhea 29387, 29388; KEGG R00569; MetaNetX MNXR102045

50. Pyruvate kinase(4), EC 2.7.1.40
   CDP + H+ + Phosphoenolpyruvate => CTP + Pyruvate  (cytosol)
   Genes: LMKPPEFF_03837
   KEGG R00572; MetaNetX MNXR103373

51. Nucleoside triphosphate pyrophosphorylase (ctp), EC 3.6.1.65, 3.6.1.8, 3.6.1.9
   CTP + H2O => CMP + H+ + Diphosphate  (cytosol)
   Genes: LMKPPEFF_03228 or LMKPPEFF_03385 or LMKPPEFF_03547 or LMKPPEFF_05368 or LMKPPEFF_05814
   Rhea 27762, 27763; KEGG R00515; MetaNetX MNXR102053

52. Ribonucleoside triphosphate reductase  CTP, EC 1.17.4.2
   CTP + Reduced thioredoxin => DCTP + H2O + Oxidized thioredoxin  (cytosol)
   Genes: LMKPPEFF_01485 or LMKPPEFF_03970 or LMKPPEFF_04165 or LMKPPEFF_05538
   KEGG R02022; MetaNetX MNXR104076

53. Nucleoside-diphosphate kinase (ATP:dCDP), EC 2.7.4.6
   ATP + DCDP <=> ADP + DCTP  (cytosol)
   Genes: LMKPPEFF_03068
   Rhea 27678, 27679; KEGG R02326; MetaNetX MNXR101939

54. Nucleoside triphosphate pyrophosphorylase (dctp), EC 3.6.1.12, 3.6.1.65, 3.6.1.9
   DCTP + H2O => DCMP + H+ + Diphosphate  (cytosol)
   Genes: LMKPPEFF_01999 or LMKPPEFF_02131 or LMKPPEFF_03228 or LMKPPEFF_03385 or LMKPPEFF_03547 or LMKPPEFF_05368 or LMKPPEFF_05814
   Rhea 22636, 22637; KEGG R01668; MetaNetX MNXR97203

55. Cytidylate kinase (dCMP), EC 2.7.4.13, 2.7.4.14, 2.7.4.25
   ATP + DCMP <=> ADP + DCDP  (cytosol)
   Genes: LMKPPEFF_03086
   Rhea 25094, 25095; KEGG R01665; MetaNetX MNXR97053

56. 5'-nucleotidase (dCMP), EC 3.1.3.5, 3.1.3.89
   DCMP + H2O => Deoxycytidine + Phosphate  (cytosol)
   Genes: LMKPPEFF_00450 or LMKPPEFF_00474 or LMKPPEFF_03886
   Rhea 29363, 29364; KEGG R01664; MetaNetX MNXR102033

57. Deoxycytidine deaminase, EC 3.5.4.5
   Deoxycytidine + H2O + H+ => Deoxyuridine + Ammonium  (cytosol)
   Genes: LMKPPEFF_00220 or LMKPPEFF_00987
   Rhea 13433, 13434; KEGG R02485; MetaNetX MNXR97207

58. Deoxyuridine kinase (ATP:Deoxyuridine), EC 2.7.1.145, 2.7.1.21
   ATP + Deoxyuridine => ADP + DUMP + H+  (cytosol)
   Genes: LMKPPEFF_05500
   Rhea 28206, 28207; KEGG R02099; MetaNetX MNXR97817

59. 5'-nucleotidase (dUMP), EC 3.1.3.5, 3.1.3.89
   DUMP + H2O => Deoxyuridine + Phosphate  (cytosol)
   Genes: LMKPPEFF_00450 or LMKPPEFF_03827 or LMKPPEFF_04308
   Rhea 29355, 29356; KEGG R02102; MetaNetX MNXR102028

60. Thymidylate synthase, EC 2.1.1.45
   DUMP + 5,10-Methylenetetrahydrofolate => 7,8-Dihydrofolate + DTMP  (cytosol)
   Genes: LMKPPEFF_01555
   Rhea 12104, 12105; KEGG R02101; MetaNetX MNXR104889

61. DTMP kinase, EC 2.7.4.12, 2.7.4.13, 2.7.4.9
   ATP + DTMP <=> ADP + DTDP  (cytosol)
   Genes: LMKPPEFF_05394
   Rhea 13517, 13518; KEGG R02094; MetaNetX MNXR97804

62. Nucleoside-diphosphate kinase (ATP:dTDP), EC 2.7.4.6
   ATP + DTDP <=> ADP + DTTP  (cytosol)
   Genes: LMKPPEFF_03068
   Rhea 27682, 27683; KEGG R02093; MetaNetX MNXR101937

63. Nucleoside triphosphate pyrophosphorylase (dttp), EC 3.6.1.19, 3.6.1.9
   DTTP + H2O => DTMP + H+ + Diphosphate  (cytosol)
   Genes: LMKPPEFF_00064 or LMKPPEFF_01999 or LMKPPEFF_02131 or LMKPPEFF_05368
   Rhea 28534, 28535; KEGG R11323; MetaNetX MNXR97809

64. 5'-nucleotidase (dTMP), EC 3.1.3.35, 3.1.3.5, 3.1.3.89
   DTMP + H2O => Phosphate + Thymidine  (cytosol)
   Genes: LMKPPEFF_00450 or LMKPPEFF_00474 or LMKPPEFF_03827 or LMKPPEFF_03886 or LMKPPEFF_04308
   Rhea 11080, 11081; KEGG R01569; MetaNetX MNXR102035

65. Thymidine kinase (ATP:thymidine), EC 2.7.1.145, 2.7.1.21
   ATP + Thymidine => ADP + DTMP + H+  (cytosol)
   Genes: LMKPPEFF_05500
   Rhea 19129, 19130; KEGG R01567; MetaNetX MNXR104885

66. Uridylate kinase (dUMP), EC 2.7.4.13, 2.7.4.4, 2.7.4.9
   ATP + DUMP <=> ADP + DUDP  (cytosol)
   Genes: LMKPPEFF_02274 or LMKPPEFF_03210
   Rhea 30655, 30656; KEGG R02098; MetaNetX MNXR105160

67. Nucleoside-diphosphate kinase (ATP:dUDP), EC 2.7.4.6
   ATP + DUDP <=> ADP + DUTP  (cytosol)
   Genes: LMKPPEFF_03068
   Rhea 28582, 28583; KEGG R02331; MetaNetX MNXR101938

68. DUTP diphosphatase, EC 3.6.1.-, 3.6.1.23, 3.6.1.9
   DUTP + H2O => DUMP + H+ + Diphosphate  (cytosol)
   Genes: LMKPPEFF_01999
   Rhea 10248, 10249; KEGG R02100; MetaNetX MNXR97822

69. Ribonucleoside-triphosphate reductase (CTP) (flavodoxin)
   CTP + Flavodoxin (reduced) - obsolete => DCTP + Flavodoxin (oxidized) - obsolete + H2O  (cytosol)
   Genes: LMKPPEFF_03970
   MetaNetX MNXR104077

70. Ribonucleoside-diphosphate reductase (CDP), EC 1.17.4.1
   CDP + Reduced thioredoxin => DCDP + H2O + Oxidized thioredoxin  (cytosol)
   Genes: LMKPPEFF_01485 or LMKPPEFF_04672 or LMKPPEFF_04859 or LMKPPEFF_05538 or LMKPPEFF_05876 or (LMKPPEFF_04672 and LMKPPEFF_04675) or (LMKPPEFF_04672 and LMKPPEFF_04675 and LMKPPEFF_04676)
   KEGG R02024; MetaNetX MNXR104064

71. Diguanylate cyclase
   2 GTP => Cyclic diguanosine monophosphate + 2 Diphosphate  (cytosol)
   Genes: LMKPPEFF_00532 or LMKPPEFF_02700 or LMKPPEFF_02701 or LMKPPEFF_04302 or LMKPPEFF_05482 or LMKPPEFF_05680 or LMKPPEFF_05684
   MetaNetX MNXR97353

72. GTP amine hydrolysis (spontaneous)
   GTP + H2O + H+ => Ammonium + XTP  (cytosol)
   Genes: none (spontaneous)
   MetaNetX MNXR100459

73. Nucleoside triphosphate pyrophosphorylase (xtp), EC 3.6.1.-, 3.6.1.66
   H2O + XTP => H+ + Diphosphate + Xanthosine 5'-phosphate  (cytosol)
   Genes: LMKPPEFF_00036
   Rhea 28610, 28611; KEGG R02720; MetaNetX MNXR102051

74. Guanylate cyclase, EC 4.6.1.1, 4.6.1.2
   GTP => 3',5'-Cyclic GMP + Diphosphate  (cytosol)
   Genes: LMKPPEFF_00532 or LMKPPEFF_01052 or LMKPPEFF_03325 or LMKPPEFF_03677 or LMKPPEFF_04212 or LMKPPEFF_04302
   Rhea 13665, 13666; KEGG R00434; MetaNetX MNXR100463

75. 3',5'-cyclic-nucleotide phosphodiesterase, EC 3.1.4.17, 3.1.4.35
   3',5'-Cyclic GMP + H2O => GMP + H+  (cytosol)
   Genes: LMKPPEFF_00594 or LMKPPEFF_02379 or LMKPPEFF_04338
   Rhea 16957, 16958; KEGG R01234; MetaNetX MNXR100078

76. Linear diguanylate phosphodiesterase
   5-Phosphoguanylyl(3->5)guanosine + H2O => 2 GMP + H+  (cytosol)
   MetaNetX MNXR101036

77. Nucleoside diphosphatase  GDP, EC 3.6.1.42, 3.6.1.5, 3.6.1.6
   GDP + H2O => GMP + H+ + Phosphate  (cytosol)
   Genes: LMKPPEFF_04030 or LMKPPEFF_04695
   Rhea 22156, 22157; KEGG R00328; MetaNetX MNXR101928

78. Nucleoside diphosphatase  UDP, EC 3.1.3.2, 3.6.1.5, 3.6.1.6, 3.6.1.9
   H2O + UDP => H+ + Phosphate + UMP  (cytosol)
   Genes: LMKPPEFF_04695
   KEGG R00155; MetaNetX MNXR101931

79. Nucleoside-diphosphate kinase (ATP:GDP), EC 2.7.4.6
   ATP + GDP <=> ADP + GTP  (cytosol)
   Genes: LMKPPEFF_03068
   Rhea 27686, 27687; KEGG R00330; MetaNetX MNXR96119

80. Nucleoside-diphosphate kinase (ATP:UDP), EC 2.7.4.6
   ATP + UDP <=> ADP + UTP  (cytosol)
   Genes: LMKPPEFF_03068
   Rhea 25098, 25099; KEGG R00156; MetaNetX MNXR101935

81. Nucleoside triphosphate pyrophosphorylase (utp), EC 3.6.1.8, 3.6.1.9
   H2O + UTP => H+ + Diphosphate + UMP  (cytosol)
   Genes: LMKPPEFF_00064 or LMKPPEFF_05368
   Rhea 29395, 29396; KEGG R00662; MetaNetX MNXR102055

82. Ribonucleoside triphosphate reductase  UTP, EC 1.17.4.2
   Reduced thioredoxin + UTP => DUTP + H2O + Oxidized thioredoxin  (cytosol)
   Genes: LMKPPEFF_01485 or LMKPPEFF_03970 or LMKPPEFF_04165 or LMKPPEFF_05538
   KEGG R02023; MetaNetX MNXR104079

83. Ribonucleoside-triphosphate reductase (UTP) (flavodoxin)
   Flavodoxin (reduced) - obsolete + UTP => DUTP + Flavodoxin (oxidized) - obsolete + H2O  (cytosol)
   Genes: LMKPPEFF_03970
   MetaNetX MNXR104080

84. Nicotinate-nucleotide adenylyltransferase, EC 2.7.7.1, 2.7.7.18
   ATP + H+ + Nicotinate D-ribonucleotide <=> Deamino-NAD+ + Diphosphate  (cytosol)
   Genes: LMKPPEFF_00189 or LMKPPEFF_02597
   Rhea 22860, 22861; KEGG R03005; MetaNetX MNXR101978

85. 5'-nucleotidase (XMP), EC 3.1.3.5
   H2O + Xanthosine 5'-phosphate => Phosphate + Xanthosine  (periplasm)
   Genes: LMKPPEFF_00474
   Rhea 28530, 28531; KEGG R02719; MetaNetX MNXR102029

86. 5'-nucleotidase (IMP), EC 3.1.3.5, 3.1.3.99
   H2O + IMP => Inosine + Phosphate  (periplasm)
   Genes: LMKPPEFF_00474
   Rhea 27718, 27719; KEGG R01126; MetaNetX MNXR102030

87. 5'-nucleotidase (dIMP) (periplasm)
   DIMP C10H12N4O7P + H2O => Deoxyinosine + Phosphate  (periplasm)
   Genes: LMKPPEFF_00474
   Rhea 29383, 29384; MetaNetX MNXR102031

88. 5'-nucleotidase (dUMP), EC 3.1.3.5, 3.1.3.89
   DUMP + H2O => Deoxyuridine + Phosphate  (periplasm)
   Genes: LMKPPEFF_00474
   Rhea 29355, 29356; KEGG R02102; MetaNetX MNXR102028

89. 5'-nucleotidase (UMP), EC 3.1.3.5
   H2O + UMP => Phosphate + Uridine  (periplasm)
   Genes: LMKPPEFF_00474
   Rhea 29359, 29360; KEGG R00963; MetaNetX MNXR102032

90. 5'-nucleotidase (dCMP), EC 3.1.3.5, 3.1.3.89
   DCMP + H2O => Deoxycytidine + Phosphate  (periplasm)
   Genes: LMKPPEFF_00474
   Rhea 29363, 29364; KEGG R01664; MetaNetX MNXR102033

91. 5'-nucleotidase (CMP), EC 3.1.3.5, 3.1.3.91
   CMP + H2O => Cytidine + Phosphate  (cytosol)
   Genes: LMKPPEFF_00185 or LMKPPEFF_00450 or LMKPPEFF_00474 or LMKPPEFF_03886
   Rhea 29367, 29368; KEGG R00511; MetaNetX MNXR102034

92. Cytidine deaminase, EC 3.5.4.5
   Cytidine + H2O + H+ => Ammonium + Uridine  (cytosol)
   Genes: LMKPPEFF_00220 or LMKPPEFF_00987
   Rhea 16069, 16070; KEGG R01878; MetaNetX MNXR97039

93. ATP:cytidine 5'-phosphotransferase, EC 2.7.1.213, 2.7.1.48
   ATP + Cytidine => ADP + CMP + H+  (cytosol)
   Genes: LMKPPEFF_00142 or LMKPPEFF_01300 or LMKPPEFF_02481
   Rhea 24674, 24675; KEGG R00513; MetaNetX MNXR97041

94. Cytidine kinase (GTP), EC 2.7.1.213, 2.7.1.48
   Cytidine + GTP => CMP + GDP + H+  (cytosol)
   Genes: LMKPPEFF_00142 or LMKPPEFF_01300
   Rhea 28162, 28163; KEGG R00517; MetaNetX MNXR97042

95. 5'-nucleotidase (CMP), EC 3.1.3.5, 3.1.3.91
   CMP + H2O => Cytidine + Phosphate  (periplasm)
   Genes: LMKPPEFF_00474
   Rhea 29367, 29368; KEGG R00511; MetaNetX MNXR102034

96. 5'-nucleotidase (dTMP), EC 3.1.3.35, 3.1.3.5, 3.1.3.89
   DTMP + H2O => Phosphate + Thymidine  (periplasm)
   Genes: LMKPPEFF_00474
   Rhea 11080, 11081; KEGG R01569; MetaNetX MNXR102035

97. 5'-nucleotidase (dAMP), EC 3.1.3.5, 3.1.3.89
   DAMP + H2O => Deoxyadenosine + Phosphate  (periplasm)
   Genes: LMKPPEFF_00474
   Rhea 29371, 29372; KEGG R02088; MetaNetX MNXR102036

98. 5'-nucleotidase (AMP), EC 3.1.3.5
   AMP + H2O => Adenosine + Phosphate  (cytosol)
   Genes: LMKPPEFF_00185 or LMKPPEFF_00450 or LMKPPEFF_00474 or LMKPPEFF_03886
   Rhea 29375, 29376; KEGG R00183; MetaNetX MNXR102037

99. Adenosine kinase, EC 2.7.1.20, 2.7.1.74
   Adenosine + ATP => ADP + AMP + H+  (cytosol)
   Genes: LMKPPEFF_05835
   Rhea 20824, 20825; KEGG R00185; MetaNetX MNXR95456

100. 5'-nucleotidase (AMP), EC 3.1.3.5
   AMP + H2O => Adenosine + Phosphate  (periplasm)
   Genes: LMKPPEFF_00474
   Rhea 29375, 29376; KEGG R00183; MetaNetX MNXR102037

101. 5'-nucleotidase (dGMP), EC 3.1.3.5, 3.1.3.89
   DGMP + H2O => Deoxyguanosine + Phosphate  (periplasm)
   Genes: LMKPPEFF_00474
   Rhea 29379, 29380; KEGG R01968; MetaNetX MNXR102038

102. 5'-nucleotidase (GMP), EC 3.1.3.5
   GMP + H2O => Guanosine + Phosphate  (periplasm)
   Genes: LMKPPEFF_00474
   Rhea 27714, 27715; KEGG R01227; MetaNetX MNXR100381

103. Nucleoside-triphosphatase (GTP), EC 3.6.1.15, 3.6.1.5, 3.6.5.1, 3.6.5.2, 3.6.5.3, 3.6.5.4, 3.6.5.5, 3.6.5.6
   GTP + H2O => GDP + H+ + Phosphate  (cytosol)
   Genes: LMKPPEFF_00783 or LMKPPEFF_01730 or LMKPPEFF_01743 or LMKPPEFF_01840 or LMKPPEFF_03876 or LMKPPEFF_05253 or (LMKPPEFF_00635 and LMKPPEFF_05252 and LMKPPEFF_05253)
   Rhea 19669, 19670; KEGG R00335; MetaNetX MNXR102043

104. Nucleoside triphosphate pyrophosphorylase (gtp), EC 3.6.1.-, 3.6.1.8, 3.6.1.9
   GTP + H2O => GMP + H+ + Diphosphate  (cytosol)
   Genes: LMKPPEFF_04623 or LMKPPEFF_05368
   Rhea 29391, 29392; KEGG R00426; MetaNetX MNXR102052

105. Nucleoside triphosphate pyrophosphorylase (atp), EC 3.6.1.8, 3.6.1.9
   ATP + H2O => AMP + H+ + Diphosphate  (cytosol)
   Genes: LMKPPEFF_05368
   Rhea 14245, 14246; KEGG R00087; MetaNetX MNXR102054

106. Pyruvate kinase(2), EC 2.7.1.40
   H+ + Phosphoenolpyruvate + UDP => Pyruvate + UTP  (cytosol)
   Genes: LMKPPEFF_03837
   KEGG R00659; MetaNetX MNXR103372

107. Pyruvate kinase(3), EC 2.7.1.40
   GDP + H+ + Phosphoenolpyruvate => GTP + Pyruvate  (cytosol)
   Genes: LMKPPEFF_03837
   Rhea 30295, 30296; KEGG R00430; MetaNetX MNXR100460

108. Ribonucleoside-diphosphate reductase (ADP), EC 1.17.4.1
   ADP + Reduced thioredoxin => DADP + H2O + Oxidized thioredoxin  (cytosol)
   Genes: LMKPPEFF_01485 or LMKPPEFF_04672 or LMKPPEFF_04859 or LMKPPEFF_05538 or LMKPPEFF_05876 or (LMKPPEFF_04672 and LMKPPEFF_04675) or (LMKPPEFF_04672 and LMKPPEFF_04675 and LMKPPEFF_04676)
   KEGG R02017; MetaNetX MNXR104060

109. Deoxyadenylate kinase, EC 2.7.4.11, 2.7.4.13, 2.7.4.3
   ATP + DAMP <=> ADP + DADP  (cytosol)
   Genes: LMKPPEFF_05229
   Rhea 23100, 23101; KEGG R01547; MetaNetX MNXR96117

110. Nucleoside-diphosphate kinase (ATP:dADP), EC 2.7.4.6
   ATP + DADP <=> ADP + DATP  (cytosol)
   Genes: LMKPPEFF_03068
   Rhea 27674, 27675; KEGG R01137; MetaNetX MNXR101940

111. DATP amine hydrolysis (spontaneous)
   DATP + H2O + H+ => DITP(4-) + Ammonium  (cytosol)
   Genes: none (spontaneous)
   MetaNetX MNXR97174

112. Nucleoside-triphosphatase (dITP)
   DITP(4-) + H2O => DIDP; 2'-deoxyinosine-5'-diphosphate(3-) + H+ + Phosphate  (cytosol)
   Genes: LMKPPEFF_00036 or LMKPPEFF_05537
   Rhea 30859, 30860; MetaNetX MNXR102040

113. Nucleoside triphosphate pyrophosphorylase (ditp), EC 3.6.1.-, 3.6.1.66
   DITP(4-) + H2O => DIMP C10H12N4O7P + H+ + Diphosphate  (cytosol)
   Genes: LMKPPEFF_00036 or LMKPPEFF_05368
   Rhea 28342, 28343; KEGG R03531; MetaNetX MNXR102050

114. 5'-nucleotidase (dIMP)
   DIMP C10H12N4O7P + H2O => Deoxyinosine + Phosphate  (cytosol)
   Rhea 29383, 29384; MetaNetX MNXR102031

115. Nucleoside triphosphate pyrophosphorylase (datp), EC 3.6.1.19, 3.6.1.9
   DATP + H2O => DAMP + H+ + Diphosphate  (cytosol)
   Genes: LMKPPEFF_01128 or LMKPPEFF_01151 or LMKPPEFF_02131 or LMKPPEFF_05368
   Rhea 28334, 28335; MetaNetX MNXR97173

116. 5'-nucleotidase (dAMP), EC 3.1.3.5, 3.1.3.89
   DAMP + H2O => Deoxyadenosine + Phosphate  (cytosol)
   Genes: LMKPPEFF_00450 or LMKPPEFF_00474
   Rhea 29371, 29372; KEGG R02088; MetaNetX MNXR102036

117. Ribonucleoside-diphosphate reductase (GDP), EC 1.17.4.1
   GDP + Reduced thioredoxin => DGDP + H2O + Oxidized thioredoxin  (cytosol)
   Genes: LMKPPEFF_01485 or LMKPPEFF_04672 or LMKPPEFF_04859 or LMKPPEFF_05538 or LMKPPEFF_05876 or (LMKPPEFF_04672 and LMKPPEFF_04675) or (LMKPPEFF_04672 and LMKPPEFF_04675 and LMKPPEFF_04676)
   KEGG R02019; MetaNetX MNXR104062

118. Deoxyguanylate kinase (dGMP:ATP), EC 2.7.4.12, 2.7.4.13, 2.7.4.8
   ATP + DGMP <=> ADP + DGDP  (cytosol)
   Genes: LMKPPEFF_00724
   Rhea 12697, 12698; KEGG R02090; MetaNetX MNXR97320

119. Nucleoside-diphosphate kinase (ATP:dGDP), EC 2.7.4.6
   ATP + DGDP <=> ADP + DGTP  (cytosol)
   Genes: LMKPPEFF_03068
   Rhea 27690, 27691; KEGG R01857; MetaNetX MNXR96118

120. Nucleoside triphosphate pyrophosphorylase (dgtp), EC 3.6.1.-, 3.6.1.19, 3.6.1.9
   DGTP + H2O => DGMP + H+ + Diphosphate  (cytosol)
   Genes: LMKPPEFF_04623 or LMKPPEFF_05368
   Rhea 28362, 28363; KEGG R01855; MetaNetX MNXR102049

121. 5'-nucleotidase (dGMP), EC 3.1.3.5, 3.1.3.89
   DGMP + H2O => Deoxyguanosine + Phosphate  (cytosol)
   Genes: LMKPPEFF_00450 or LMKPPEFF_00474 or LMKPPEFF_03886
   Rhea 29379, 29380; KEGG R01968; MetaNetX MNXR102038

122. Ribonucleoside-diphosphate reductase (UDP), EC 1.17.4.1
   Reduced thioredoxin + UDP => DUDP + H2O + Oxidized thioredoxin  (cytosol)
   Genes: LMKPPEFF_01485 or LMKPPEFF_04672 or LMKPPEFF_04859 or LMKPPEFF_05538 or LMKPPEFF_05876 or (LMKPPEFF_04672 and LMKPPEFF_04675) or (LMKPPEFF_04672 and LMKPPEFF_04675 and LMKPPEFF_04676)
   KEGG R02018; MetaNetX MNXR104066

123. Ribonucleoside triphosphate reductase  ATP, EC 1.17.4.2
   ATP + Reduced thioredoxin => DATP + H2O + Oxidized thioredoxin  (cytosol)
   Genes: LMKPPEFF_01485 or LMKPPEFF_03970 or LMKPPEFF_04165 or LMKPPEFF_05538
   KEGG R02014; MetaNetX MNXR104070

124. Ribonucleoside-triphosphate reductase (ATP) (flavodoxin)
   ATP + Flavodoxin (reduced) - obsolete => DATP + Flavodoxin (oxidized) - obsolete + H2O  (cytosol)
   Genes: LMKPPEFF_03970
   MetaNetX MNXR104071

125. Ribonucleoside triphosphate reductase  GTP, EC 1.17.4.2
   GTP + Reduced thioredoxin => DGTP + H2O + Oxidized thioredoxin  (cytosol)
   Genes: LMKPPEFF_01485 or LMKPPEFF_03970 or LMKPPEFF_04165 or LMKPPEFF_05538
   KEGG R02020; MetaNetX MNXR104073

126. Ribonucleoside-triphosphate reductase (GTP) (flavodoxin)
   Flavodoxin (reduced) - obsolete + GTP => DGTP + Flavodoxin (oxidized) - obsolete + H2O  (cytosol)
   Genes: LMKPPEFF_03970
   MetaNetX MNXR104074